One subsystem of 69713.4 (emmamglass/ProbioticsAndWomensHealth), a genome-scale metabolic model of Treponema socranskii subsp. buccale: 8 reactions and 8 genes.
The model file names no subsystems; reactions are grouped by the subsystem or pathway that their identifiers have in BiGG, VMH, KEGG or MetaCyc, so a group may be only a fragment of its pathway.
The model names genes by KEGG entries, such as dsf:UWK_01734. These are probably homologs, not this organism's own genes.

1. Udp-N-Acetylmuramoyl-L-Alanyl-D-Glutamyl-L-Lysine:Alanyl-D-Alanine Ligase (Adp-Forming), EC 6.3.2.10
   UDP-N-acetylmuramoyl-L-alanyl-D-glutamyl-L-lysine + ATP + Ala-Ala <=> UDP-N-acetylmuramoyl-L-alanyl-D-glutamyl-L-lysyl-D-alanyl-D-alanine + ADP + Phosphate + H+  (cytosol)
   Genes: dsf:UWK_01734 or hmo:HM1_1592 or tsu:Tresu_1596 or net:Neut_0908

2. Undecaprenyl-diphosphate phosphohydrolase, EC 3.6.1.27
   Bactoprenyl diphosphate + H2O => Phosphate + 2 H+ + Undecaprenylphosphate  (cytosol)
   Genes: tsu:Tresu_2290 or agn:AFK25_12085

3. Udpmurac(Oyl-L-Ala-D-Gamma-Glu-L-Lys-D-Ala-D-Ala):Undecaprenyl-Phosphate Phospho-N-Acetylmuramoyl-Pentapeptide-Transferase, EC 2.7.8.13
   UDPMurAc(oyl-L-Ala-D-gamma-Glu-L-Lys-D-Ala-D-Ala) + Undecaprenylphosphate <=> MurAc(oyl-L-Ala-D-gamma-Glu-L-Lys-D-Ala-D-Ala)-diphospho- undecaprenol + UMP  (cytosol)
   Genes: tsu:Tresu_2111

4. Udp-N-Acetylmuramoyl-L-Alanyl-Gamma-D-Glutamyl-Meso-2,6-Diaminopimeloyl-D-Alanyl-D-Alanine:Undecaprenyl-Phosphate Phospho-N-Acetylmuramoyl-Pentapeptide-Transferase, EC 2.7.8.13
   Undecaprenylphosphate + UDP-N-acetylmuramoyl-L-alanyl-D-glutamyl-6-carboxy-L-lysyl-D-alanyl- D-alanine <=> Undecaprenyl-diphospho-N-acetylmuramoyl-L-alanyl-D-glutamyl-meso-2-6-diaminopimeloyl-D-alanyl-D-alanine + UMP  (cytosol)
   Genes: tsu:Tresu_2111

5. Udp-N-Acetyl-D-Glucosamine:Undecaprenyl-Diphospho-N-Acetylmuramoyl-L-Alanyl-Gamma-D-Glutamyl-Meso-2,6-Diaminopimeloyl-D-Alanyl-D-Alanine 4-Beta-N-Acetylglucosaminlytransferase, EC 2.4.1.227
   Undecaprenyl-diphospho-N-acetylmuramoyl-L-alanyl-D-glutamyl-meso-2-6-diaminopimeloyl-D-alanyl-D-alanine + UDP-N-acetylglucosamine <=> Undecaprenyl-diphospho-N-acetylmuramoyl--N-acetylglucosamine-L-ala-D-glu-meso-2-6-diaminopimeloyl-D-ala-D-ala + UDP  (cytosol)
   Genes: tbe:Trebr_1151

6. Udp-N-Acetyl-D-Glucosamine:N-Acetyl-Alpha-D-Muramyl(Oyl-L-Ala-Gamma-D-Glu-L-Lys-D-Ala-D-Ala)-Diphosphoundecaprenol 4-Beta-N-Acetylglucosaminlytransferase, EC 2.4.1.227
   UDP-N-acetylglucosamine + MurAc(oyl-L-Ala-D-gamma-Glu-L-Lys-D-Ala-D-Ala)-diphospho- undecaprenol <=> Undecaprenyl-diphospho-N-acetylmuramoyl-(N-acetylglucosamine)-L-alanyl-gamma-D-glutamyl-L-lysyl-D-alanyl-D-alanine + UDP  (cytosol)
   Genes: tbe:Trebr_1151

7. UDP-N-acetylmuramoyl-L-alanyl-D-glutamate:L-lysine ligase, EC 6.3.2.7
   ATP + L-Lysine + UDP-N-acetylmuramoyl-L-alanyl-D-glutamate => UDP-N-acetylmuramoyl-L-alanyl-gamma-D-glutamyl-L-lysine + ADP + Phosphate + H+  (cytosol)

8. UDP-N-acetylmuramoyl-L-alanyl-D-glutamyl-L-lysine:alanyl-D-alanine, EC 6.3.2.10
   UDP-N-acetylmuramoyl-L-alanyl-gamma-D-glutamyl-L-lysine + ATP + Ala-Ala => UDPMurAc(oyl-L-Ala-D-gamma-Glu-L-Lys-D-Ala-D-Ala) + ADP + Phosphate + H+  (cytosol)

Genes: dsf:UWK_01734, hmo:HM1_1592, tsu:Tresu_1596, net:Neut_0908, tsu:Tresu_2290, agn:AFK25_12085, tsu:Tresu_2111, tbe:Trebr_1151

Subsystem: Peptidoglycan biosynthesis